AGORA2 Escherichia coli DEC2D: Exchange/demand reaction
Organism: Escherichia coli DEC2D
571 reactions and 117 genes.

- ATP + H2O -> ADP + H+ + phosphate in the cytosol. Demand for ATP, Cytosolic, no gene assigned.
- -> DNA replication in the cytosol. DNA replication, encoded by BE94_RS06675 and BE94_RS16775 and unknown gene and (BE94_RS0123400 or BE94_RS18735 or BE94_RS17370 or BE94_RS01440) and unknown genes and BE94_RS02000 and BE94_RS19390 and (BE94_RS03240 or WP_000059111.1) and unknown gene and BE94_RS03245 and unknown gene and BE94_RS06600 and BE94_RS09840 and unknown gene and (WP_000072060.1 or BE94_RS03255) and unknown gene and (WP_000844623.1 or BE94_RS03695 or WP_000918804.1 or WP_001244102.1 or BE94_RS06435) and (WP_001295576.1 or BE94_RS15920) and BE94_RS20060 and (BE94_RS10635 or WP_001281234.1) and BE94_RS21265 and BE94_RS02690.
- -> Protein biosynthesis in the cytosol. Protein biosynthesis, encoded by BE94_RS17690 and BE94_RS14155 and BE94_RS05710 and BE94_RS03235 and BE94_RS05325 and BE94_RS05985 and BE94_RS13380 and BE94_RS05390 and BE94_RS05340 and BE94_RS05305 and BE94_RS07650 and BE94_RS0123665 and BE94_RS22070 and unknown gene and BE94_RS00495 and BE94_RS03800 and BE94_RS01705 and BE94_RS05315 and BE94_RS08565 and BE94_RS14145 and BE94_RS06440 and BE94_RS05705 and BE94_RS19785 and BE94_RS04140 and BE94_RS11730 and unknown gene and BE94_RS05245 and (BE94_RS20820 or BE94_RS01995) and BE94_RS14160 and unknown gene and BE94_RS05375 and BE94_RS05400 and BE94_RS05320 and BE94_RS14560 and BE94_RS05370 and BE94_RS01700 and BE94_RS05410 and BE94_RS17860 and BE94_RS14165 and unknown gene and BE94_RS00490 and BE94_RS05330 and BE94_RS08825 and BE94_RS00485 and BE94_RS05290 and BE94_RS05240 and BE94_RS09900 and BE94_RS00200 and (BE94_RS05385 or BE94_RS20825) and BE94_RS0125720 and BE94_RS21245 and BE94_RS04145 and BE94_RS05350 and BE94_RS05360 and BE94_RS03805 and BE94_RS05355 and BE94_RS05300 and BE94_RS19380 and BE94_RS05885 and BE94_RS01695 and BE94_RS16825 and BE94_RS05310 and BE94_RS05065 and BE94_RS05345 and BE94_RS05280 and (BE94_RS05440 or WP_000004454.1) and BE94_RS14150 and BE94_RS05295 and BE94_RS08840 and BE94_RS13425 and BE94_RS05285 and BE94_RS21340 and BE94_RS05365 and BE94_RS05890 and BE94_RS05335 and BE94_RS09320 and BE94_RS05395.
- -> RNA transcription in the cytosol. RNA transcription, encoded by (WP_001031057.1 or BE94_RS05965) and BE94_RS01685 and unknown genes and BE94_RS01690 and BE94_RS05405 and (WP_000437371.1 or BE94_RS06430) and BE94_RS08835 and (BE94_RS10195 or WP_000575117.1) and unknown gene and BE94_RS06485 and BE94_RS09090 and (WP_000239730.1 or BE94_RS03230).
Boundary reactions, cytosol, leaves the system: 4-Hydroxy-benzyl alcohol; 5-deoxyribose; 5-Methylthio-D-ribose; S-Adenosyl-4-methylthio-2-oxobutanoate; glycolaldehyde; Hydroquinone; Sodium; Biotin; 5-Deoxyadenosine; glycine betaine; KDO(2)-lipid IV(A) with laurate; [ThiS protein].
Boundary reactions, cytosol, both ways: 4,5-dihydroxy-2,3-pentanedione; Produced biomass; 5,6-Dimethylbenzimidazole; Sulfur; Thiocarboxy-[ThiS protein].
Boundary reactions, extracellular space, both ways: 1,5-Diaminopentane; 1-hydroxy S-ibuprofen; 1-hydroxy S-ibuprofen-glucuronide; 1-OH-midazolam-glucuronide; 1-OH-midazolam; 2-Dehydro-3-deoxy-D-gluconate; 2-Demethylmenaquinone 8; 2-hydroxy-atorvastatin-acid / ortho-hydroxy-atorvastatin acid; 2-hydroxy-atorvastatin-acyl-glucuronide; 2-hydroxy-atorvastatin-lactone / ortho-hydroxy-atorvastatin lactone; 2-hydroxy-atorvastatin-lactone-glucuronide; 2-hydroxy-S-ibuprofen; 2-hydroxy S-ibuprofen-glucuronide; 2-Oxobutanoate; 2-Hydroxycarbamazepine; 2-Hydroxy Carbamazepine Glucuronide; 2-Hydroxymetronidazole; 2-Hydroxymetronidazole Glucuronide; L-dopa; 3-hydroxy S-ibuprofen; 3-hydroxy S-ibuprofen-glucuronide; 3-methoxy-acetaminophen; 3-Hydroxycarbamazepine; 3-Hydroxy Carbamazepine Glucuronide; 3-Hydroxydesloratadine; 3-Hydroxydesloratadine Glucuronide; 3-Hydroxy N-Desethylamiodarone (3-Hydroxy_MDEA) (M8); 3-Hydroxy N-Desethylamiodarone Glucuronide (3-Hydroxy_MDEA_Glc) (M15); 3-Hydroxymorphinan; 3-Hydroxymorphinan O-Glucuronide; 4-Aminobutanoate; 4-Aminobenzoate; 4-Dehydroxytempol; 4-Dehydroxytempol 1-O-Glucuronide; 4-OH-midazolam-glucuronide; 4-Hydroxydiclofenac; 4-Hydroxydiclofenac Glucuronide; 4-Hydroxybenzyl Ketoprofen; 4-Hydroxybenzyl Ketoprofen Glucuronide; 4-Hydroxy Levamisole (M1); 4-Hydroxy Levamisole Glucuronide; 4-Hydroxymethamphetamine; 4-Hydroxymethamphetamine Glucuronide; 4-Hydroxypropanolol; 4-Hydroxypropranolol Glucuronide; 4-Hydroxytriazolam; 4-Hydroxy Triazolam Glucuronide; 4-Hydroxyvoriconazole; 4-Hydroxyvoriconazole Glucuronide; 4-OH-midazolam; 5-Aminosalicylic Acid (Mesalamine); 5-Fluorouracil; 5-Methyltetrahydrofolate; 5-Hydroxy-Sulfapyridine; 5-Hydroxy-Sulfapyridine-O-Glucuronide; 5-hydroxy-fluvastatin; 5-hydroxy-fluvastatin-glucuronide; 6-beta-OH-gliclazide; 6-beta-OH-gliclazide-glucuronide; 6-hydroxy-fluvastatin; 6-hydroxy-fluvastatin-glucuronide; 7-beta-OH-gliclazide; 7-beta-OH-gliclazide-glucuronide; 7-Dehydrochenodeoxycholate; 3alpha,12alpha-Dihydroxy-7-oxo-5beta-cholanate; 7-hydroxy-Efavirenz; 7-hydroxy-Efavirenz Glucuronide; 8,14-Dihydroxyefavirenz; 8,14-Dihydroxyefavirenz Glucuronide; 8-hydroxy-Efavirenz; 8-hydroxy-Efavirenz Glucuronide; chenodeoxycholate; L-cysteate(1-); N-Hydroxylated Phenacetin; N-Hydroxylated Phenacetin Glucuronide; R-6-Hydroxywarfarin; R-6-Hydroxywarfarin Glucuronate; R-7-Hydroxywarfarin; R-7-Hydroxy Warfarin Glucuronate; R-8-Hydroxywarfarin; R-8-Hydroxywarfarin Glucuronate; S-4-Hydroxywarfarin; S-4-Hydroxywarfarin Glucuronate; S-6-Hydroxywarfarin; S-6-Hydroxywarfarin Glucuronate; Acetate; N-Acetyl-5-Aminosalicylic Acid; Acetyl 4-Aminobenzoylglycine; Acetyl 4-Aminobenzoylglycine Glucuronide; Acetoacetate; Acetaldehyde; N-acetyl-D-glucosamine; N-Acetylisoniazid; acetaminophen/ paracetamol; Acetaminophen Glucuronide; Acetaminophen glucuronide; Adenosine; Adenosylcobalamin; 2-Oxoglutarate; D-alanine; L-alanine; L-alanyl-L-aspartate; L-alanyl-L-glutamine; L-alanyl-L-glutamate; L-alanylglycine; L-alanyl-L-histidine; L-alanyl-L-leucine; L-alanyl-L-threonine; Allantoin; 4-Hydroxyalprazolam; 4-Hydroxyalprazolam Glucuronide; Alpha-Hydroxyalprazolam; Alpha-Hydroxyalprazolam Glucuronide; Desmethylalfentanil (AM14); Desmethylalfentanil Glucuronide (AM14 Glucuronide); AM1c (cyclosporine); AM1c-glucuronide (cyclosporine); N-(4-Hydroxyphenyl)Propanamide (AM5); N-(4-Hydroxyphenyl)Propanamide Glucuronide (AM5 Glucuronide); Desmethylnoralfentanil (AM6); Desmethylnoralfentanil Glucuronide (AM6 Glucuronide); Amiodarone; Carboxylamiodarone (M12); Carboxylamiodarone Glucuronide (M19); Amiodarone Glucuronide (M16); 4-Aminobenzoylglycine; 4-Aminobenzoylglycine Glucuronide; Oxidation Product Of M3 M6; Amantadine M6 Glucuronide; L-arabinose; Arbutin; L-arginine; L-asparagine; L-aspartate; atorvastatin-acid; atorvastatin-acyl-glucuronide / G2; atorvastatin-ether-glucuronide -G1; atorvastatin-lactone; atorvastatin-lactone-ether-glucuronide / G3; (Bis-(P-Hydroxyphenyl)-Pyridyl-2-Methane; Bis-(P-Hydroxy-Phenyl)-Pyridyl-2-Methane Glucuronide; BILR 355; BILR M10; BILR M12; BILR M14; BILR M15; BILR M16; BILR M7; Bosentan; Bosentan Glucuronide.
Boundary reactions, extracellular space, both ways: Biotin; Butyrate; butanesulfonate; benzoate; Benzoic Acid Glucuronide; Benzamide; calcium(2+); S-carboxy ibuprofen; S-carboxy ibuprofen glucuronide; Cob(I)alamin; Cob(II)alamin; Carbamazepine; Carbamazepine Glucuronide; Cadmium; CD6168; CD6168 Glucuronide; L-cysteinylglycine; Chloramphenicol; Chloramphenicol 3-Glucuronide; Choline; Cholate; Citrate; Chloride; Celecoxib; Carboxycelecoxib; Carboxycelecoxib Glucuronide; Celecoxib Glucuronide; Clopidogrel Carboxylic Acid; Clopidogrel Acyl-Beta-D-Glucuronide; Carbon dioxide; Co2+; L-Carnitine; cerivastatin-M1; cerivastatin-M23; cytosine; crotonobetaine; Cu2+; cerivastatin-M1-glucuronide; cerivastatin-M23-glucuronide; Cytidine; Deaminated Amiodarone (M5); Deaminated Amiodarone Glucuronide (M14); 2-deoxyadenosine; Diclofenac; Diclofenac Acyl Glucuronide; deoxycholic acid; Deoxycytidine; Di-N-Desethylamiodarone (DDEA); Di-N-Desethylamiodarone Glucuronide Conjugate (DDEA_Glc); Desmethylastemizole; Desmethylastemozole Glucuronide; Gemcitabine; 2,2-Difluorodeoxyuridine; glycochenodeoxycholate; Deoxyguanosine; 5,6-Dihydro-5-fluorouracil; Digoxin; Digoxin 16-Glucuronide; Deoxyinosine; Deleobuvir; Deleobuvir Glucuronide; Dimethylamine; Dimethyl sulfide; Dimethyl sulfoxide; 5-O-Desmethyl Donepezil; 6-O-Desmethyldonepezil; Donepezil Metabolite M11; Donepezil Metabolite M12; Donepezil Metabolite M13; Donepezil Metabolite M14; Donepezil Metabolite M9; Etravarine Dihydroxylated (M4, M5, M6); Etravarine Dihydroxylated Glucuronide; Dihydroxyvoriconazole; Dihydroxyvoriconazole Glucuronide; Dopamine; 2-deoxy-D-ribose; Deoxyuridine; Dextrorphan; Dextrorphan O-Glucuronide; Efavirenz; Efavirenz Glucuronide; Eltrombopag; Eltrombopag Glucuronide (M2); Eltrombopag M3 (Glucuronide Conjugate); Eltrombopag M4 (Glucuronide Conjugate); Estradiol c; 17beta-estradiol 3-glucosiduronic acid; Estriol c; 16-Glucuronide-estriol; Estrone cytosol; estrone 3-glucosiduronic acid; Ethanolamine; ethanesulfonate; Ethanol; Ezetimibe; Ezetimibe Glucuronide; formaldehyde; 5-Fluorocytosine; Fe2+; Fe3+; Ferrichrome; Folate; Formate; D-Fructose; D-Fructuronate; L-Fucose 1-phosphate; Fumarate; fluvastatin; fluvstatin-glucuronide; des-isopropyl-dihydro-fluvastatin-tetranor; des-isopropyl-dihydro-fluvastatin-tetranor-glucuronide; D-Glucose 6-phosphate; D-Galactose; D-Galactarate; D-Galactonate; galactitol; D-Galacturonate; D-Glucosamine; gamma-butyrobetaine; glycocholate; glucuronide-conjugate of 3-methoxy-acetaminophen; D-glucose; D-gluconate; D-glucarate(2-); D-glucuronate; L-glutamine; Galantamine; Galantamine Glucuronide; L-glutamate; Glycine; Glycyl-L-asparagine; Glycyl-L-aspartate; glycine betaine; Glycerol; Glycerol 3-phosphate; glycolate; Gly-Cys; Glycyl-L-glutamine; Glycyl-L-glutamate; Glycylleucine; Glycyl-L-methionine; Glycylphenylalanine; Glycylproline; Glycyl-L-tyrosine; Gemfibrozil; Gemfibrozil 1-O-Beta-Glucuronide; Gemfibrozil M1 (4-Ring Hydroxylated Metabolite); Gemfibrozil M2 (Benzyl Alcohol Metabolite); Gemfibrozil M3 (Benzoic Acid Metabolite).
Boundary reactions, extracellular space, both ways: M3 Glucuronide; M2 Glucuronide; M1 Glucuronide; Guanosine; glucuronide-thiomethyl-acetaminophen conjugate; proton; Hydrogen; Water; Hexadecanoate (n-C16:0); hexanesulfonate; Hg2+; L-histidine; Hesperetin; Hesperetin 3,7-Diglucuronide; Hesperetin 3-O-Glucuronide (Aglycone Of Hesperidin); Hesperetin 3-O-Sulfate; Hesperetin 3-O-Glucuronide 7-Sulfate; Hesperetin 7-O-Glucuronide (Aglycone Of Hesperidin); Hesperetin 7-O-Sulfate; Hesperetin 7-O-Glucuronide 3-Sulfate; Hypoxanthine; ibuprofen-S; ibuprofen acyl glucuronide; L-Idonate; L-isoleucine; Indomethacin; Indomethacin Glucuronide; indole-3-acetate; Indole; Inosine; Indinavir; Indanyl Glucuronide M1; Isethionic acid; Isoniazid; Isosorbide 5-Mononitrate; Isosorbide 5-Mononitrate 2-Beta-D-Glucuronide; potassium; Ketoprofen (2-(3-Benzoylphenyl)Propionic Acid); Ketoprofen Glucuronide; D-lactate; L-lactate; Lactulose; Lactose; L-leucine; Losartan-E3174/ losartan-M6; Losartan; Losartan-N1-glucuronide; Losartan-M4 (glucuronide derivative); Losartan-N2-glucuronide / Losartan-M7; L-lysine; L-malate; Maltose; Maltohexaose; maltotriose; D-Mannose; D-Mannose 6-phosphate; mannotriose (beta-1,4); Midazolam; Midazolam Glucuronide; Midazolam-Glucuronide; methanol; D-Methionine; L-methionine; L-methionyl-L-alanine; L-methionine-R-sulfoxide; L-Methionine Sulfoxide; magnesium; Misonidazole; Misonidazole Glucuronide; Mn2+; D-Mannitol; 3-(n-Morpholino)Propanesulfonic Acid; Menaquinone 7; Menaquinone 8; Morphine; Morphine 3-Glucuronide; Morphine 6-Glucuronide; methanesulfonate; Metronidazole; Metronidazole Beta-D-Glucuronide; Sodium; Nicotinate; Nicotinamide; Ammonium; NMN; Nitrite; Nitrate; Nisoldipine (M5); Nisoldipine (M5) Glucuronide; Norverapamil; Norverapamil Glucuronide; O2; octadecanoate (n-C18:0); O-Desmethylepigalantamine; O-Desmethylepigalantamine Glucuronide; O-Desmethylgalantamine; O-Desmethylgalantamine Glucuronide; Etravarine Monohydroxylated (M1, M2, M3); Etravarine Monohydroxylated Glucuronide (M7); P-Hydroxyphenobarbital; Phenobarbital O-Glucuronide; Ornithine; oxalate(2-); phenylacetate; Lead; p-Cresol; L-phenylalanine; Protoheme; p-hydroxyphenylpropionic acid; 3-(3-Hydroxyphenyl)Propionate Glucuronide; Phenacetin Glucuronide; hydrogenphosphate; Pimelate; (R)-Pantothenate; Propionate; Diphosphate; Phenylpropanoate; L-proline; Probenecid; Probenecid Acyl Beta-D-Glucuronide; Prontosil; Prontosil Glucuronide; Propranolol; Propranolol Glucuronide; Paroxetine Mi; Paroxetine Mii; Paroxetine Mii Glucuronide; Paroxetine Mi Glucuronide; Putrescine; pitavastatin; pitavastatin-glucuronide; pravastatin; pravastatin glucuronide; Pyridoxamine; Pyridoxal; Pyridoxine; R406; Lactam N-Glucuronide Of R406; R529; Glucuronide R529; R788 (Fostamatinib); Regorafenib; regorafenib-N-ß-glucuronide; Repaglinide; Repaglinide Acyl-Beta-D-Glucuronide; D-ribose; Riboflavin; L-Rhamnose; SKF 104557 (N-Despropyl Ropinirole); SKF 104557 Carbamyl Glucuronide.
Boundary reactions, extracellular space, both ways: SKF 96990; SKF 96990 Glucuronide; Hydroxy Ropinirole; SKF 89124 Glucuronide; rosuvastatin; rosuvastatin-glucuronide; Salicin; Sb-611855 (Intermediate Of M3); Sb_Y (Intermediate Of M4); D-glucitol; SCH 488128; SCH 57871; SCH 57871 Glucuronide; selenate; selenite; D-serine; L-serine; Nw 1689 (N-Dealkylated Safinamide); Nw 1689 Acyl Glucuronide; Sulfathiazole; Sulfathiazole Glucuronide; Siroheme; simvastatin-acyl-glucuronide; 2-Sulfamoylacetylphenol; 2-Sulfamoylacetylphenol Glucuronide; simvastatin dihydroxy acid form; SN-38; SN38 glucuronide; sulfate; Spermidine; Sulfinpyrazone; Sulfinpyrazone Glucuronide; Sulfinpyrazone Sulfone; Sulfinpyrazone Sulfone Glucuronide; Sitagliptin; Sitagliptin M3 (Ether Glucuronide Conjugate Of A Hydroxylated Derivative); Sitagliptin M4 (N-Carbomyl Glucuronide Conjugate); Stachyose; Succinate; Sucrose; sulfoacetate; D-Tagaturonate; N-(2-Methyl-3-Chlorophenyl)-Anthranilic Acid; Taurine; taurocholate; taurochenodeoxycholate; Taurodeoxycholic acid; Troglitazone; Troglitazone Glucuronide; 5,6,7,8-Tetrahydrofolate; Thiamin; L-threonine; thiomethyl-sulphoxide-conjugate-acetaminophen; Thymidine; Tolfenamic Acid; Tolfenamic Acid 1A; Tolfenamic Acid 1B; Tolfenamic Acid 1X; Tolfenamic Acid 2; Tolfenamic Acid 2A; Tolfenamic Acid 3; Tolfenamic Acid 4; N-(2-Hydroxymethyl-3-Chlorophenyl)-Anthranilic Acid; N-(2-Hydroxymethyl-3-Chloro-4-Hydroxyphenyl)-Anthranilic Acid; N-(2-Formyl-3-Chlorophenyl) Anthranilic Acid; N-(2-Methyl-3- Chloro-4-Hydroxyphenyl)-Anthranilic Acid; Tolfenamic Acid M4A; N-(2-Methyl-3-Chloro-5-Hydroxyphenyl)-Anthranilic Acid; Tolfenamic Acid M5A; Tolfenamic Acid M5B; N-(2-Carboxy-3-Chlorophenyl)-Anthranilic Acid; N-(2-Methyl-3-Chloro-4-Metoxyphenyl)-Anthranilic Acid; Telmisartan; Telmisartan Glucuronide; trimethylamine; thiomethyl-conjugate-acetaminophen; Trimethylamine N-oxide; Tolcapone; Tolcapone N-Acetyl Amino Metabolite; Tolcapone N-Acetyl Amino Glucuronide; Tolcapone Amine Derivative; Tolcapone Amine Glucuronide; Tolcapone 3-Beta-D-Glucuronide; Tempol 1-O-Glucuronide And 4-O-Glucoside; Tempol 4-O-Glucoside; Tempol 4-O-Glucuronide; Tempol Hydroxylamine; Trehalose; L-tryptophan; thiomethyl-sulphoxide-acetaminophen-glucuronide; thiosulfate(2-); tetradecanoate (n-C14:0); L-tyrosine; uracil; Uridine; L-valine; Xanthine; xanthosine; aldehydo-D-xylose; Zinc.